Starch and sucrose metabolism in Latilactobacillus curvatus
Subsystem of Latilactobacillus_curvatus_ELA204098_testmultiplegenomes (TheMEMOLab/SalmonMicrobialGenomeAtlas_SMGA), a genome-scale metabolic model of Latilactobacillus curvatus. It holds 8 reactions and 7 genes.

1. 1,4-beta-D-Glucan glucohydrolase (BGLA), EC 3.2.1.21, 3.2.1.74
   cellobiose + H2O → 2 D-glucose  (cytosol)
   Genes: Latilactobacillus_curvatus_ELA204098__testmultiplegenomes.RAST.CDS.632 or Latilactobacillus_curvatus_ELA204098__testmultiplegenomes.RAST.CDS.377 or Latilactobacillus_curvatus_ELA204098__testmultiplegenomes.RAST.CDS.376

2. Maltose phosphorylase (MLTP4)
   Maltose + phosphate ⇌ beta D-Glucose 1-phosphate + D-glucose  (cytosol)
   Genes: Latilactobacillus_curvatus_ELA204098__testmultiplegenomes.RAST.CDS.1504

3. alpha,alpha-Trehalose:orthophosphate beta-D-glucosyltransferase (TREGLUDR2)
   phosphate + Trehalose ⇌ beta D-Glucose 1-phosphate + D-glucose  (cytosol)
   Genes: Latilactobacillus_curvatus_ELA204098__testmultiplegenomes.RAST.CDS.1504

4. Isomaltose 6-alpha-D-glucanohydrolase (ISOMALT)
   H2O + Isomaltose, Brachiose → 2 D-glucose  (cytosol)
   Genes: Latilactobacillus_curvatus_ELA204098__testmultiplegenomes.RAST.CDS.1858

5. maltose O-acetyltransferase (MALTATr), EC 2.3.1.79
   Acetyl-CoA + Maltose ⇌ Acetyl-maltose + CoA  (cytosol)
   Genes: Latilactobacillus_curvatus_ELA204098__testmultiplegenomes.RAST.CDS.833

6. Maltodextrin glucosidase (maltotetraose) (MLTG2)
   H2O + Maltotetraose → D-glucose + maltotriose  (cytosol)
   Genes: Latilactobacillus_curvatus_ELA204098__testmultiplegenomes.RAST.CDS.1858

7. Maltodextrin glucosidase (maltoheptaose) (MLTG5), EC 3.2.1.20
   H2O + maltoheptaose → D-glucose + Maltohexaose  (cytosol)
   Genes: Latilactobacillus_curvatus_ELA204098__testmultiplegenomes.RAST.CDS.1858

8. trehalose-6-phosphate hydrolase (TRE6PH), EC 3.2.1.122, 3.2.1.93
   H2O + alpha,alpha-Trehalose 6-phosphate → D-Glucose 6-phosphate + D-glucose  (cytosol)
   Genes: Latilactobacillus_curvatus_ELA204098__testmultiplegenomes.RAST.CDS.661

Genes: Latilactobacillus_curvatus_ELA204098__testmultiplegenomes.RAST.CDS.632, Latilactobacillus_curvatus_ELA204098__testmultiplegenomes.RAST.CDS.377, Latilactobacillus_curvatus_ELA204098__testmultiplegenomes.RAST.CDS.376, Latilactobacillus_curvatus_ELA204098__testmultiplegenomes.RAST.CDS.1858, Latilactobacillus_curvatus_ELA204098__testmultiplegenomes.RAST.CDS.833, Latilactobacillus_curvatus_ELA204098__testmultiplegenomes.RAST.CDS.1504, Latilactobacillus_curvatus_ELA204098__testmultiplegenomes.RAST.CDS.661